Valine, leucine and isoleucine biosynthesis in [Eubacterium] ventriosum (metagenomic species pangenome msp_0236)
Subsystem of Gut microbiome atlas model msp_0236, a genome-scale metabolic model of [Eubacterium] ventriosum (metagenomic species pangenome msp_0236). It holds 13 reactions.
The model file names no subsystems; reactions are grouped by the subsystem or pathway that their identifiers have in BiGG, VMH, KEGG or MetaCyc, so a group may be only a fragment of its pathway.

1. rxn00735, EC 1.1.1.85
   NADH + CO2 + 2-Oxobutyrate ⇌ NAD + D-erythro-3-Methylmalate  (cytosol)

2. rxn02751
   H2O + Citraconate ⇌ D-erythro-3-Methylmalate  (cytosol)

3. L-Valine:pyruvate aminotransferase, EC 2.6.1.66
   Pyruvate + L-Valine ⇌ L-Alanine + 3-Methyl-2-oxobutanoate  (cytosol)

4. 3-Carboxy-3-hydroxy-4-methylpentanoate 3-methyl-2-oxobutanoate-lyase, EC 2.3.3.13, 4.1.3.12
   H2O + Acetyl-CoA + 3-Methyl-2-oxobutanoate → CoA + H+ + 2-Isopropylmalate  (cytosol)

5. 2-Isopropylmalate hydro-lyase, EC 4.2.1.33
   2-Isopropylmalate ⇌ H2O + 2-Isopropylmaleate  (cytosol)

6. 3-Isopropylmalate hydro-lyase, EC 4.2.1.33
   3-Isopropylmalate ⇌ H2O + 2-Isopropylmaleate  (cytosol)

7. (R)-2-Methylmalate hydro-lyase, EC 4.2.1.35
   D-Citramalate ⇌ H2O + Citraconate  (cytosol)

8. 3-Isopropylmalate:NAD+ oxidoreductase, EC 1.1.1.85
   NAD + 3-Isopropylmalate ⇌ NADH + H+ + 2-isopropyl-3-oxosuccinate  (cytosol)

9. (R)-2,3-Dihydroxy-3-methylbutanoate:NADP+ oxidoreductase, EC 1.1.1.86
   NADPH + H+ + 2-Oxo-3-hydroxyisovalerate → NADP + 2,3-Dihydroxy-isovalerate  (cytosol)

10. 2-aceto-2-hydroxybutanoate synthase, EC 4.1.3.18
   Pyruvate + H+ + 2-Oxobutyrate → CO2 + 2-Aceto-2-hydroxybutanoate  (cytosol)

11. (S)-2-Aceto-2-hydroxybutanoate:NADP+ oxidoreductase (isomerizing), EC 1.1.1.86, 5.4.99.3
   2-Aceto-2-hydroxybutanoate ⇌ (R)-3-Hydroxy-3-methyl-2-oxopentanoate  (cytosol)

12. (R)-2,3-Dihydroxy-3-methylpentanoate:NADP+ oxidoreductase, EC 1.1.1.86
   NADPH + H+ + (R)-3-Hydroxy-3-methyl-2-oxopentanoate → NADP + 2,3-Dihydroxy-3-methylvalerate  (cytosol)

13. (R)-2,3-Dihydroxy-3-methylpentanoate hydro-lyase, EC 4.2.1.9
   2,3-Dihydroxy-3-methylvalerate → H2O + 3MOP  (cytosol)